AGORA2 Staphylococcus aureus M1544, a genome-scale metabolic model of Staphylococcus aureus M1544: subsystems with one or two reactions

1. Salicylate hydroxylase (EC 1.14.13.1)
   1-Hydroxy-2-naphthoate + 2 H+ + NADH + O2 -> 1,2-Naphthalenediol + CO2 + H2O + NAD+  (cytosol)
   Genes: UEK_RS03945
2. salicylate,NADH:oxygen oxidoreductase (1-hydroxylating, decarboxylating), EC 1.14.13.1
   H+ + NADH + O2 + Salicylic acid, o-Hydroxybenzoic acid -> Catechol + CO2 + H2O + NAD+  (cytosol)
   Genes: UEK_RS03945
Subsystem: Polycyclic aromatic hydrocarbon degradation

1. 4-oxalocrotonate tautomerase, EC 5.3.2.6
   2-Hydroxymuconate <-> 4-Oxalocrotonate  (cytosol)
   Genes: UEK_RS13625
Subsystem: Benzoate degradation

1. 4-Hydroxy-L-threonine synthase, EC 4.2.3.1
   H2O + O-Phospho-4-hydroxy-L-threonine -> 4-Hydroxy-L-threonine + phosphate  (cytosol)
   Genes: UEK_RS13440
2. Pyridoxine biosynthesis glutamine amidotransferase, EC 2.4.2.-
   Glyceraldehyde 3-phosphate + L-glutamine + D-ribulose 5-phosphate(2-) -> L-glutamate + 3 H2O + H+ + phosphate + Pyridoxal 5-phosphate  (cytosol)
   Genes: UEK_RS08885 or UEK_RS08880
Subsystem: Vitamin B6 metabolism

1. 4-Nitrophenyl phosphate phosphohydrolase, EC 3.1.3.1, 3.1.3.2, 3.1.3.41
   4-nitrophenyl phosphate(2-) + H2O -> H+ + phosphate + 4-Hydroxynitrobenzene, p-Nitrophenol  (cytosol)
   Genes: UEK_RS05725
2. Acylamide aminohydrolase, EC 3.5.1.4
   Benzamide + H2O -> benzoate + Ammonium  (cytosol)
   Genes: UEK_RS17310
Subsystem: Aminobenzoate degradation

1. D-arabino-3-Hexulose 6-phosphate formaldehyde-lyase, EC 4.1.2.43
   formaldehyde + D-ribulose 5-phosphate(2-) <-> D-arabino-6-Phospho-hex-3-ulose  (cytosol)
   Genes: UEK_RS09140
2. 6-phospho-3-hexuloisomerase, EC 5.3.1.27
   D-arabino-6-Phospho-hex-3-ulose <-> D-Fructose 6-phosphate  (cytosol)
   Genes: UEK_RS09145
Subsystem: Methane metabolism

1. Cytochrome Cbb3 oxidase (Ubiquinol), EC 1.10.3.10
   4 H+ [cytosol] + 0.5 O2 [cytosol] + Ubiquinol-8 [cytosol] -> H2O [cytosol] + 4 H+ [extracellular space] + Ubiquinone-8 [cytosol]
   Genes: 1158502.3.1017_10.peg or 1158502.3.1018_9.peg or 1158502.3.1019_11.peg or 1158502.3.1020_12.peg
2. Inorganic Diphosphatase, EC 3.6.1.1
   H2O + Diphosphate -> H+ + 2 phosphate  (cytosol)
   Genes: UEK_RS16835
Subsystem: Oxidative phosphorylation

1. glutamyl-tRNA reductase, EC 1.2.1.70
   L-Glutamyl-tRNA(Glu) + H+ + NADPH -> L-Glutamate 1-semialdehyde + NADP+ + tRNA (Glu)  (cytosol)
   Genes: UEK_RS15240
2. Glutamyl-tRNA synthetase, EC 6.1.1.17
   ATP + L-glutamate + tRNA (Glu) -> AMP + L-Glutamyl-tRNA(Glu) + Diphosphate  (cytosol)
   Genes: UEK_RS08930
Subsystem: tRNA Charging

1. Carboxylic Acid Dissociation, EC 4.2.1.1
   CO2 + H2O <-> H+ + Bicarbonate  (cytosol)
Subsystem: Miscellaneous

1. Cystathionine Gamma-Lyase, EC 4.4.1.1
   H2O + selenomethionine <-> 2-Oxobutanoate + Methaneselenol + Ammonium  (cytosol)
   Genes: 1158502.3.379.peg
Subsystem: Selenoamino acid metabolism

1. isochorismatase, EC 3.3.2.1
   H2O + Isochorismate -> 2,3-Dihydro-2,3-dihydroxybenzoate + Pyruvate  (cytosol)
   Genes: UEK_RS05820
Subsystem: Biosynthesis of siderophore group nonribosomal peptides

1. nitric oxide dioxygenase, EC 1.14.12.17
   NADH + 2 Nitric oxide + 2 O2 -> H+ + NAD+ + 2 Nitrate  (cytosol)
   Genes: 1158502.3.183_88.peg
2. nitric oxide dioxygenase, EC 1.14.12.17
   NADPH + 2 Nitric oxide + 2 O2 -> H+ + NADP+ + 2 Nitrate  (cytosol)
   Genes: 1158502.3.183_88.peg
Subsystem: Nitrogen metabolism

1. RE1944, EC 2.3.1.65
   ATP + Lipoate <-> lipoyl-AMP(1-) + Diphosphate  (cytosol)
   Genes: UEK_RS11735 or UEK_RS07875
Subsystem: Lipoate metabolism

1. sulfite reductase (NADPH2), EC 1.8.1.2
   5 H+ + 3 NADPH + Sulfite -> 3 H2O + Hydrogen sulfide + 3 NADP+  (cytosol)
   Genes: 1158502.3.2583_15.peg
2. Thioredoxin reductase (EC 1.8.1.9)
   H+ + NADPH + Oxidized thioredoxin <-> NADP+ + Reduced thioredoxin  (cytosol)
   Genes: UEK_RS10160 or UEK_RS04290 or UEK_RS14250
Subsystem: Sulfur metabolism

1. Peptide-methionine thioredoxin-disulfide S-oxidoreductase
   H2O + Peptide-L-methionine + Oxidized thioredoxin <-> Peptide-L-methionine (R)-S-oxide + Reduced thioredoxin  (cytosol)
   Genes: UEK_RS13945
Subsystem: Others